One subsystem of YL27 (AGStecher/OMM12-Resource), a genome-scale metabolic model of an organism or community that the file does not name: 5 reactions and 1 gene.

1. GTP 7,8-8,9-dihydrolase, EC 3.5.4.16
   H2O + GTP -> 2 H+ + Formate + 7,8-Dihydroneopterin 3'-triphosphate  (cytosol)
   Genes: QQR09500_1
   KEGG R00424; MetaNetX MNXR100453

2. formamidopyrimidine nucleoside triphosphate amidohydrolase, EC 3.5.4.16
   H2O + Formamidopyrimidine nucleoside triphosphate <-> H+ + Formate + 2,5-Diaminopyrimidine nucleoside triphosphate  (cytosol)
   Genes: QQR09500_1
   MetaNetX MNXR105382

3. 2,5-Diaminopyrimidine nucleoside triphosphate mutase, EC 3.5.4.16
   2,5-Diaminopyrimidine nucleoside triphosphate <-> 2,5-Diamino-6-(5'-triphosphoryl-3',4'-trihydroxy-2'-oxopentyl)- amino-4-oxopyrimidine  (cytosol)
   Genes: QQR09500_1
   KEGG R05048; MetaNetX MNXR105383

4. 2-Amino-4-hydroxy-6-(erythro-1,2,3-trihydroxypropyl) dihydropteridine triphosphate hydrolase, EC 3.5.4.16
   2,5-Diamino-6-(5'-triphosphoryl-3',4'-trihydroxy-2'-oxopentyl)- amino-4-oxopyrimidine -> H2O + 7,8-Dihydroneopterin 3'-triphosphate  (cytosol)
   Genes: QQR09500_1
   KEGG R04639; MetaNetX MNXR105370

5. GTP 8,9-hydrolase, EC 3.5.4.16
   H2O + GTP -> H+ + Formamidopyrimidine nucleoside triphosphate  (cytosol)
   Genes: QQR09500_1
   MetaNetX MNXR105308

Subsystem: preQ0 biosynthesis